One subsystem of Path2Models BMID000000142670, a genome-scale metabolic model of Blattabacterium sp. (Blaberus giganteus): 5 reactions and 3 genes.
The model assigns no subsystems; reactions are grouped by the KEGG pathway of their KEGG reaction, so a group may be only a fragment of its pathway. Arrows are two-way because the pipeline did not curate directions.

1. O3-acetyl-L-serine:hydrogen-sulfide 2-amino-2-carboxyethyltransferase, EC 2.5.1.47, 2.5.1.49, 2.5.1.65, 4.2.99.8
   acetate + L-cysteine zwitterion ⇌ O-acetyl-L-serine zwitterion + hydrogen sulfide  (intracellular)
   Genes: BGIGA_353

2. acetyl-CoA:L-serine O-acetyltransferase, EC 2.3.1.30
   CoA + O-acetyl-L-serine zwitterion ⇌ acetyl-CoA(4-) + L-serine  (intracellular)
   Genes: BGIGA_354

3. hydrogen-sulfide:NADP+ oxidoreductase, EC 1.8.1.2, 1.8.2.2
   3 H2O + 3 NADP(+) + hydrogen sulfide ⇌ 3 H(+) + 3 NADPH + HSO(3)(-)  (intracellular)
   Genes: BGIGA_352

4. Hydrogen-sulfide:ferredoxin oxidoreductase, EC 1.8.7.1
   8 H(+) + 3 reduced ferredoxin + HSO(3)(-) ⇌ 3 oxidized ferredoxin + 3 H2O + hydrogen sulfide  (intracellular)
   Genes: BGIGA_352

5. hydrogen-sulfide:acceptor oxidoreductase, EC 1.8.99.1
   3 H2O + hydrogen sulfide + an oxidized electron acceptor ⇌ 6 H(+) + AH2 + HSO(3)(-)  (intracellular)
   Genes: BGIGA_352

Genes: BGIGA_353, BGIGA_354, BGIGA_352

Subsystem: Sulfur metabolism